beta-Alanine metabolism in Komagataeibacter xylinus E25
Subsystem of KBase model GCF_000550765.1, a genome-scale metabolic model of Komagataeibacter xylinus E25. It holds 4 reactions and 5 genes.
The model file names no subsystems; reactions are grouped by the subsystem or pathway that their identifiers have in BiGG, VMH, KEGG or MetaCyc, so a group may be only a fragment of its pathway.

- L-Alanine + 3-Oxopropanoate <-> Pyruvate + beta-Alanine in the cytosol. L-Alanine:3-oxopropanoate aminotransferase (EC 2.6.1.18), encoded by H845_RS05625.
- NADH + 2 H+ + beta-Alanine <-> H2O + NAD + 3-Aminopropanal in the cytosol. 3-aminopropanal:NAD+ oxidoreductase (EC 1.2.1.-, 1.2.1.19, 1.2.1.3), encoded by H845_RS05015 and H845_RS05610 and H845_RS06050.
- ATP + beta-Alanine + Pantoate -> PPi + AMP + 2 H+ + PAN in the cytosol. (R)-Pantoate:beta-alanine ligase (AMP-forming) (EC 6.3.2.1), encoded by H845_RS01450.
- L-Aspartate + H+ -> CO2 + beta-Alanine in the cytosol. L-aspartate 1-carboxy-lyase (beta-alanine-forming) (EC 4.1.1.11, 4.1.1.15), no gene assigned.

Genes: H845_RS05625, H845_RS05015, H845_RS05610, H845_RS06050, H845_RS01450